Clostridium difficile R20291 (csbl/Jenior_CdifficileGENRE_2021): Glycine, serine and threonine metabolism
Organism: Clostridioides difficile R20291
3 reactions and 5 genes.
The model file names no subsystems; reactions are grouped by the subsystem or pathway that their identifiers have in BiGG, VMH, KEGG or MetaCyc, so a group may be only a fragment of its pathway.

- ATP + L-Aspartate => ADP + 4-Phospho-L-aspartate in the cytosol. ATP:L-aspartate 4-phosphotransferase (EC 2.7.2.4), encoded by 645463.3.peg.1240 or 645463.3.peg.2101.
- NADPH + H+ + 4-Phospho-L-aspartate => NADP + Phosphate + L-Aspartate4-semialdehyde in the cytosol. L-Aspartate-4-semialdehyde:NADP+ oxidoreductase (phosphorylating) (EC 1.2.1.11), encoded by 645463.3.peg.3276 or 645463.3.peg.3276.
- H2O + Glycine + 5-10-Methylenetetrahydrofolate <=> L-Serine + Tetrahydrofolate in the cytosol. 5,10-Methylenetetrahydrofolate:glycine hydroxymethyltransferase (EC 2.1.2.1), encoded by 645463.3.peg.2775 or 645463.3.peg.2887.

Genes: 645463.3.peg.1240, 645463.3.peg.2101, 645463.3.peg.2775, 645463.3.peg.2887, 645463.3.peg.3276